Propanoate metabolism in Aeromonas dhakensis 173
Subsystem of AGORA2 Aeromonas dhakensis 173, a genome-scale metabolic model of Aeromonas dhakensis 173, version 2.01. It holds 14 reactions and 37 genes.

1. Acetoacetyl Coenzyme A:Acetate Coa-Transferase, EC 6.2.1.16
   Acetoacetate + ATP + Coenzyme A -> Acetoacetyl-CoA + AMP + Diphosphate  (cytosol)
   Genes: (F879_RS0118450 or WP_017780604.1) or (unknown gene and (F879_RS0105505 or F879_RS0113335 or F879_RS0106585 or WP_017778991.1 or F879_RS0117970 or F879_RS0109525 or WP_017780547.1 or WP_017780235.1 or F879_RS0115435))
   Rhea 16120; KEGG R01357; MetaNetX MNXR95136

2. ATP:branched-chain-fatty-acid 1-phosphotransferase
   ATP + proton + Isobutyrate, 2-Methylpropanoate <-> 2-Methylpropanoyl phosphate + ADP  (cytosol)
   Genes: WP_005305167.1

3. (S)-Methylmalonyl-CoA hydrolase
   Water + (S)-methylmalonyl-CoA(5-) <-> Methylmalonate + Coenzyme A + proton  (cytosol)
   Genes: F879_RS0108820
   MetaNetX MNXR84987

4. 3-Oxopropanoate:NADP+ oxidoreductase (decarboxylating, CoA-acetylating)
   Coenzyme A + 3-oxopropanoate + Nicotinamide adenine dinucleotide phosphate <-> proton + Malonyl-CoA + Nicotinamide adenine dinucleotide phosphate - reduced  (cytosol)
   Genes: F879_RS0113115 or F879_RS0103965 or WP_017779952.1 or WP_017778789.1
   MetaNetX MNXR8994

5. Malonyl CoA pyruvate carboxytransferase
   Malonyl-CoA + Pyruvate <-> Acetyl-CoA + Oxaloacetate  (cytosol)
   Genes: F879_RS0107875 or WP_005306463.1
   MetaNetX MNXR14578

6. 2-Methylcitrate Synthase, EC 2.3.3.5
   Water + Oxaloacetate + Propanoyl-CoA -> 2-methylcitrate(3-) + Coenzyme A + proton  (cytosol)
   Genes: F879_RS0105800 or F879_RS0101825
   Rhea 23783; KEGG R00931; MetaNetX MNXR101417

7. 2-methylcitrate dehydratase, EC 4.2.1.79
   2-methylcitrate(3-) -> (Z)-but-2-ene-1,2,3-tricarboxylate + Water  (cytosol)
   Genes: WP_017779028.1 or F879_RS0105805
   MetaNetX MNXR33677

8. 2-Methylisocitrate Dehydratase, EC 4.2.1.99
   (Z)-but-2-ene-1,2,3-tricarboxylate + Water <-> (2S,3R)-3-hydroxybutane-1,2,3-tricarboxylate  (cytosol)
   Genes: F879_RS0106015
   MetaNetX MNXR3548

9. methylisocitrate lyase, EC 4.1.3.30
   (2S,3R)-3-hydroxybutane-1,2,3-tricarboxylate <-> Pyruvate + Succinate  (cytosol)
   Genes: WP_017779026.1 or F879_RS0105795
   MetaNetX MNXR3442

10. S 2 Methyl 3 oxopropanoyl CoA pyruvate carboxyltransferase
   (S)-methylmalonyl-CoA(5-) + Pyruvate <-> Oxaloacetate + Propanoyl-CoA  (cytosol)
   Genes: WP_005306463.1 or F879_RS0107875
   MetaNetX MNXR84576

11. Phosphate acetyltransferase, EC 2.3.1.8
   hydrogenphosphate + Propanoyl-CoA -> Coenzyme A + Propanoyl phosphate  (cytosol)
   Genes: WP_017763828.1 or F879_RS0106360
   MetaNetX MNXR4501

12. Propionate kinase, EC 2.7.2.1
   ADP + Propanoyl phosphate <-> ATP + Propionate  (cytosol)
   Genes: WP_017780493.1 or F879_RS0106365 or F879_RS0117600 or WP_005304335.1
   MetaNetX MNXR4375

13. Acetate Coenzyme A Ligase (ADP-Forming), EC 6.2.1.13
   ATP + Coenzyme A + Propionate -> ADP + hydrogenphosphate + Propanoyl-CoA  (cytosol)
   Genes: unknown gene and (WP_005298042.1 or F879_RS0112810)
   MetaNetX MNXR95221

14. 2-Oxobutanoate formate lyase, EC 2.3.1.54
   2-Oxobutanoate + Coenzyme A -> Formate + Propanoyl-CoA  (cytosol)
   Genes: F879_RS0104990 or F879_RS0113135 or F879_RS0102025
   MetaNetX MNXR3938